Butanoate metabolism in Peptacetobacter hiranonis
Subsystem of 89152.14 (emmamglass/ProbioticsAndWomensHealth), a genome-scale metabolic model of Peptacetobacter hiranonis. It holds 10 reactions and 9 genes.
The model file names no subsystems; reactions are grouped by the subsystem or pathway that their identifiers have in BiGG, VMH, KEGG or MetaCyc, so a group may be only a fragment of its pathway.
Gene identifiers with a prefix, such as phx:KGNDJEFE_01789, appear to be sequence matches in KEGG and can belong to other species.

1. Atp:Butanoate 1-Phosphotransferase (rxn01236_c), EC 2.7.2.7
   Butyrate + ATP ⇌ Butanoylphosphate + ADP  (cytosol)
   Genes: phx:KGNDJEFE_01789 or phx:KGNDJEFE_00333

2. Butanoyl-Coa:Phosphate Butanoyltransferase (rxn00871_c), EC 2.3.1.19
   Phosphate + Butyryl-CoA ⇌ Butanoylphosphate + CoA  (cytosol)
   Genes: cni:Calni_0776 or phx:KGNDJEFE_00332 or phx:KGNDJEFE_02092

3. 4-Hydroxybutanoate:NAD+ oxidoreductase (rxn38972_c), EC 1.1.1.61, 1.2.1.16
   4-Oxobutanoate + NADH + H+ ⇌ 4-Hydroxybutanoate + NAD  (cytosol)
   Genes: phx:KGNDJEFE_01613

4. butanal dehydrogenase (rxn34627_c), EC 1.2.1.10, 1.2.1.57, 1.2.1.87
   Butanal + NAD + CoA ⇌ NADH + H+ + Butyryl-CoA  (cytosol)
   Genes: phx:KGNDJEFE_00467

5. (S,S)-Butane-2,3-diol:NAD+ oxidoreductase (rxn01686_c), EC 1.1.1.76
   (S,S)-2,3-Butanediol + NAD ⇌ NADH + H+ + ACTN  (cytosol)
   Genes: eel:EUBELI_00707

6. Acetoin:NAD+ oxidoreductase (rxn01685_c), EC 1.1.1.-, 1.1.1.304, 1.1.1.5
   ACTN + NAD ⇌ DTYL + NADH + H+  (cytosol)
   Genes: eel:EUBELI_00707

7. (R)-Acetoin:NAD+ oxidoreductase (rxn15373_c), EC 1.1.1.303
   (-)-acetoin + NAD ⇌ NADH + H+ + DTYL  (cytosol)
   Genes: eel:EUBELI_00707

8. (R,R)-Butane-2,3-diol:NAD+ oxidoreductase (rxn02112_c), EC 1.1.1.4
   BDOH + NAD ⇌ NADH + H+ + ACTN  (cytosol)
   Genes: eel:EUBELI_00707

9. rxn02527 (rxn02527_c), EC 1.1.1.-
   NADH + H+ + Butanal ⇌ n-Butanol + NAD  (cytosol)
   Genes: phx:KGNDJEFE_01313

10. ENZRXN-201-RXN (rxn19673_c), EC 1.1.1.-
   NADPH + H+ + Butanal ⇌ NADP + n-Butanol  (cytosol)
   Genes: phx:KGNDJEFE_01313

Genes: phx:KGNDJEFE_01789, phx:KGNDJEFE_00333, phx:KGNDJEFE_01613, phx:KGNDJEFE_00467, eel:EUBELI_00707, cni:Calni_0776, phx:KGNDJEFE_00332, phx:KGNDJEFE_02092, phx:KGNDJEFE_01313